Biosynthesis of nucleotide sugars - Amphritea japonica
KEGG pathway ajp01250
Organism: Amphritea japonica (Prokaryotes > Bacteria > other Gammaproteobacteria > Amphritea)
The steps and any description are KEGG's general ones. This genome's genes are matched to them by orthology.
Class: Pathway map

UDP-MurNAc biosynthesis, Fru-6P => UDP-MurNAc (module M00995, complete in this genome):
Step 1: D-Fructose 6-phosphate => D-Glucosamine 6-phosphate. L-Glutamine + D-Fructose 6-phosphate <=> L-Glutamate + D-Glucosamine 6-phosphate (R00768, EC 2.6.1.16). Catalysed by glutamine---fructose-6-phosphate transaminase (isomerizing): glmS (AMJAP_3354).
Step 2: D-Glucosamine 6-phosphate => alpha-D-Glucosamine 1-phosphate. alpha-D-Glucosamine 1-phosphate <=> D-Glucosamine 6-phosphate (R02060, EC 5.4.2.10). Catalysed by phosphoglucosamine mutase: glmM (AMJAP_3121).
Step 3: alpha-D-Glucosamine 1-phosphate => N-Acetyl-alpha-D-glucosamine 1-phosphate. Acetyl-CoA + alpha-D-Glucosamine 1-phosphate <=> CoA + N-Acetyl-alpha-D-glucosamine 1-phosphate (R05332, EC 2.3.1.157). Catalysed by bifunctional UDP-N-acetylglucosamine pyrophosphorylase / glucosamine-1-phosphate N-acetyltransferase: glmU (AMJAP_3355).
Step 4: N-Acetyl-alpha-D-glucosamine 1-phosphate => UDP-N-acetyl-alpha-D-glucosamine. UTP + N-Acetyl-alpha-D-glucosamine 1-phosphate <=> Diphosphate + UDP-N-acetyl-alpha-D-glucosamine (R00416, EC 2.7.7.23). Catalysed by bifunctional UDP-N-acetylglucosamine pyrophosphorylase / glucosamine-1-phosphate N-acetyltransferase: glmU.
Step 5: UDP-N-acetyl-alpha-D-glucosamine => UDP-N-acetyl-3-(1-carboxyvinyl)-D-glucosamine. Phosphoenolpyruvate + UDP-N-acetyl-alpha-D-glucosamine <=> UDP-N-acetyl-3-(1-carboxyvinyl)-D-glucosamine + Orthophosphate (R00660, EC 2.5.1.7). Catalysed by UDP-N-acetylglucosamine 1-carboxyvinyltransferase: murA (AMJAP_2681).
Step 6: UDP-N-acetyl-3-(1-carboxyvinyl)-D-glucosamine => UDP-N-acetylmuramate. UDP-N-acetylmuramate + NAD+ <=> UDP-N-acetyl-3-(1-carboxyvinyl)-D-glucosamine + NADH + H+ (R03191, EC 1.3.1.98). Catalysed by UDP-N-acetylmuramate dehydrogenase: murB (AMJAP_1509). Alternatively: UDP-N-acetylmuramate + NADP+ <=> UDP-N-acetyl-3-(1-carboxyvinyl)-D-glucosamine + NADPH + H+ (R03192, EC 1.3.1.98). Catalysed by UDP-N-acetylmuramate dehydrogenase: murB.

CMP-KDO biosynthesis, ribulose-5P => CMP-KDO (module M00063, complete in this genome):
Step 1: D-Ribulose 5-phosphate => D-Arabinose 5-phosphate. D-Arabinose 5-phosphate <=> D-Ribulose 5-phosphate (R01530, EC 5.3.1.13). Catalysed by arabinose-5-phosphate isomerase: AMJAP_2689.
Step 2: D-Arabinose 5-phosphate => 3-Deoxy-D-manno-octulosonate 8-phosphate. 3-Deoxy-D-manno-octulosonate 8-phosphate + Orthophosphate <=> Phosphoenolpyruvate + D-Arabinose 5-phosphate + H2O (R03254, EC 2.5.1.55). Catalysed by 2-dehydro-3-deoxyphosphooctonate aldolase (KDO 8-P synthase): kdsA (AMJAP_0957).
Step 3: 3-Deoxy-D-manno-octulosonate 8-phosphate => 3-Deoxy-D-manno-octulosonate. 3-Deoxy-D-manno-octulosonate 8-phosphate + H2O <=> 3-Deoxy-D-manno-octulosonate + Orthophosphate (R03350, EC 3.1.3.45). Catalysed by 3-deoxy-D-manno-octulosonate 8-phosphate phosphatase (KDO 8-P phosphatase): kdsC (AMJAP_2690).
Step 4: 3-Deoxy-D-manno-octulosonate => CMP-3-deoxy-D-manno-octulosonate. CTP + 3-Deoxy-D-manno-octulosonate <=> Diphosphate + CMP-3-deoxy-D-manno-octulosonate (R03351, EC 2.7.7.38). Catalysed by 3-deoxy-manno-octulosonate cytidylyltransferase (CMP-KDO synthetase): kdsB (AMJAP_1504).

dTDP-L-Rha biosynthesis, Glc-1P => dTDP-L-Rha (module M00793, complete in this genome):
Step 1: D-Glucose 1-phosphate => dTDP-glucose. dTTP + D-Glucose 1-phosphate <=> Diphosphate + dTDP-glucose (R02328, EC 2.7.7.24). Catalysed by glucose-1-phosphate thymidylyltransferase: rfbA (AMJAP_0511).
Step 2: dTDP-glucose => dTDP-4-oxo-6-deoxy-D-glucose. dTDP-glucose <=> dTDP-4-oxo-6-deoxy-D-glucose + H2O (R06513, EC 4.2.1.46). Catalysed by dTDP-glucose 4,6-dehydratase: rfbB (AMJAP_0509).
Step 3: dTDP-4-oxo-6-deoxy-D-glucose <=> dTDP-4-dehydro-beta-L-rhamnose (R06514, EC 5.1.3.13). Catalysed by dTDP-4-dehydrorhamnose 3,5-epimerase: rfbC (AMJAP_0512).
Step 4: dTDP-4-dehydro-beta-L-rhamnose => dTDP-L-rhamnose. dTDP-L-rhamnose + NADP+ <=> dTDP-4-dehydro-beta-L-rhamnose + NADPH + H+ (R02777, EC 1.1.1.133). Catalysed by dTDP-4-dehydrorhamnose reductase: AMJAP_0510, AMJAP_3168.

GDP-L-Col biosynthesis, GDP-Man => GDP-L-Col (module M01017, complete in this genome):
Step 1: GDP-mannose => GDP-4-dehydro-6-deoxy-D-mannose. GDP-mannose <=> GDP-4-dehydro-6-deoxy-D-mannose + H2O (R00888, EC 4.2.1.47). Catalysed by GDPmannose 4,6-dehydratase: gmd (AMJAP_0616).
Step 2: GDP-4-dehydro-6-deoxy-D-mannose => GDP-4-dehydro-3,6-dideoxy-alpha-D-mannose. GDP-4-dehydro-6-deoxy-D-mannose + L-Glutamate <=> GDP-4-dehydro-3,6-dideoxy-alpha-D-mannose + 2-Oxoglutarate + Ammonia (R11409, EC 4.2.1.168). Catalysed by GDP-4-dehydro-6-deoxy-alpha-D-mannose 3-dehydratase: rfbH (AMJAP_0618).
Step 3: GDP-4-dehydro-3,6-dideoxy-alpha-D-mannose => GDP-beta-L-colitose. GDP-beta-L-colitose + NAD+ <=> GDP-4-dehydro-3,6-dideoxy-alpha-D-mannose + NADH + H+ (R10420, EC 1.1.1.356). Catalysed by GDP-L-colitose synthase: fcl (AMJAP_0617). Alternatively: GDP-beta-L-colitose + NADP+ <=> GDP-4-dehydro-3,6-dideoxy-alpha-D-mannose + NADPH + H+ (R10421, EC 1.1.1.356). Catalysed by GDP-L-colitose synthase: fcl.

UDP-MurNAc biosynthesis, anhMurNAc => UDP-MurNAc (module M00996, complete in this genome):
Step 1: 1,6-Anhydro-N-acetyl-beta-muramate => N-Acetylmuramic acid 6-phosphate. ATP + 1,6-Anhydro-N-acetyl-beta-muramate + H2O <=> ADP + N-Acetylmuramic acid 6-phosphate (R12755, EC 2.7.1.170). Catalysed by anhydro-N-acetylmuramic acid kinase: AMJAP_3067.
Step 2: N-Acetylmuramic acid 6-phosphate => N-Acetylmuramate. N-Acetylmuramic acid 6-phosphate + H2O <=> N-Acetylmuramate + Orthophosphate (R11785, EC 3.1.3.105). Catalysed by N-acetyl-D-muramate 6-phosphate phosphatase: AMJAP_0775.
Step 3: N-Acetylmuramate => N-Acetylmuramic acid alpha-1-phosphate. N-Acetylmuramate + ATP <=> N-Acetylmuramic acid alpha-1-phosphate + ADP (R11024, EC 2.7.1.221). Catalysed by N-acetylmuramate 1-kinase: AMJAP_0650.
Step 4: N-Acetylmuramic acid alpha-1-phosphate => UDP-N-acetylmuramate. N-Acetylmuramic acid alpha-1-phosphate + UTP <=> UDP-N-acetylmuramate + Diphosphate (R11025, EC 2.7.7.99). Catalysed by N-acetyl-alpha-D-muramate 1-phosphate uridylyltransferase: AMJAP_0651.

UDP-GlcA/GalA biosynthesis, UDP-Glc => UDP-GlcA => UDP-GalA (module M00999, complete in this genome):
Step 1: UDP-glucose => UDP-glucuronate. UDP-glucose + H2O + 2 NAD+ <=> UDP-glucuronate + 2 NADH + 2 H+ (R00286, EC 1.1.1.22). Catalysed by UDPglucose 6-dehydrogenase: AMJAP_0845, AMJAP_0871.
Step 2: UDP-glucuronate <=> UDP-D-galacturonate (R01385, EC 5.1.3.6). Catalysed by UDP-glucuronate 4-epimerase: AMJAP_0846.

ADP-LDmanHep biosynthesis, sedoheptulose-7P => ADP-LDmanHep (module M00064, partly present):
Step 1: Sedoheptulose 7-phosphate <=> D-glycero-beta-D-manno-Heptose 7-phosphate (R05645, EC 5.3.1.28). Catalysed by D-sedoheptulose 7-phosphate isomerase: AMJAP_0216, AMJAP_0894.
Step 2: D-glycero-beta-D-manno-Heptose 7-phosphate => D-glycero-beta-D-manno-Heptose 1,7-bisphosphate. ATP + D-glycero-beta-D-manno-Heptose 7-phosphate <=> ADP + D-glycero-beta-D-manno-Heptose 1,7-bisphosphate (R05646, EC 2.7.1.167). Catalysed by D-beta-D-heptose 7-phosphate kinase / D-beta-D-heptose 1-phosphate adenosyltransferase: gmhC (AMJAP_0211).
Step 3: D-glycero-beta-D-manno-Heptose 1,7-bisphosphate => D-glycero-beta-D-manno-Heptose 1-phosphate. D-glycero-beta-D-manno-Heptose 1,7-bisphosphate + H2O <=> D-glycero-beta-D-manno-Heptose 1-phosphate + Orthophosphate (R05647, EC 3.1.3.82). Catalysed by D-glycero-D-manno-heptose 1,7-bisphosphate phosphatase: gmhB (AMJAP_0020).
Step 4: D-glycero-beta-D-manno-Heptose 1-phosphate => ADP-D-glycero-beta-D-manno-heptose. ATP + D-glycero-beta-D-manno-Heptose 1-phosphate <=> Diphosphate + ADP-D-glycero-beta-D-manno-heptose (R05644, EC 2.7.7.70). Catalysed by D-beta-D-heptose 7-phosphate kinase / D-beta-D-heptose 1-phosphate adenosyltransferase: gmhC.
Step 5: ADP-D-glycero-beta-D-manno-heptose => ADP-L-glycero-beta-D-manno-heptose. Reaction R05176. No gene is listed for this step.

GDP-D-Rha4N biosynthesis, Fru-6P => GDP-D-Rha4N (module M01006, partly present):
Step 1: D-Fructose 6-phosphate <=> D-Mannose 6-phosphate. Reaction R00772. No gene is listed for this step.
Step 2: D-Mannose 6-phosphate <=> D-Mannose 1-phosphate (R01818, EC 5.4.2.8). Catalysed by phosphomannomutase: manB (AMJAP_0869); phosphomannomutase / phosphoglucomutase: pmm-pgm (AMJAP_0807).
Step 3: D-Mannose 1-phosphate => GDP-mannose. GTP + D-Mannose 1-phosphate <=> Diphosphate + GDP-mannose (R00885, EC 2.7.7.13). Catalysed by mannose-1-phosphate guanylyltransferase: manC (AMJAP_0861).
Step 4: GDP-mannose => GDP-4-dehydro-6-deoxy-D-mannose. Reaction R00888 (gmd), as in step 1 of module M01017.
Step 5: GDP-4-dehydro-6-deoxy-D-mannose => GDP-4-amino-4,6-dideoxy-alpha-D-mannose. Reaction R10460. No gene is listed for this step.

UDP-Glc biosynthesis, Glc => UDP-Glc (module M00549, partly present):
Step 1: alpha-D-Glucose => alpha-D-Glucose 6-phosphate. Reaction R01786 or R02189. No gene is listed for this step.
Step 2: alpha-D-Glucose 6-phosphate => D-Glucose 1-phosphate. D-Glucose 1-phosphate <=> alpha-D-Glucose 6-phosphate (R00959, EC 5.4.2.2). Catalysed by phosphomannomutase / phosphoglucomutase: pmm-pgm.
Step 3: D-Glucose 1-phosphate => UDP-glucose. UTP + D-Glucose 1-phosphate <=> Diphosphate + UDP-glucose (R00289, EC 2.7.7.9). Catalysed by UTP--glucose-1-phosphate uridylyltransferase: galU (AMJAP_0873).

GDP-DDmanHep biosynthesis, sedoheptulose-7P => GDP-DDmanHep (module M01028, partly present):
Step 1: Sedoheptulose 7-phosphate <=> D-glycero-alpha-D-manno-Heptose 7-phosphate (R09769, EC 5.3.1.28). Catalysed by D-sedoheptulose 7-phosphate isomerase: AMJAP_0216, AMJAP_0894.
Step 2: D-glycero-alpha-D-manno-Heptose 7-phosphate => D-glycero-alpha-D-manno-Heptose 1,7-bisphosphate. Reaction R09770. No gene is listed for this step.
Step 3: D-glycero-alpha-D-manno-Heptose 1,7-bisphosphate => D-glycero-alpha-D-manno-Heptose 1-phosphate. D-glycero-alpha-D-manno-Heptose 1,7-bisphosphate + H2O <=> D-glycero-alpha-D-manno-Heptose 1-phosphate + Orthophosphate (R09771, EC 3.1.3.83). Catalysed by D-glycero-D-manno-heptose 1,7-bisphosphate phosphatase: gmhB.
Step 4: D-glycero-alpha-D-manno-Heptose 1-phosphate => GDP-D-glycero-alpha-D-manno-heptose. Reaction R09772. No gene is listed for this step.

Further reactions:
UDP-N-acetyl-alpha-D-glucosamine => UDP-2-acetamido-4-dehydro-2,6-dideoxyglucose. UDP-N-acetyl-alpha-D-glucosamine <=> UDP-2-acetamido-4-dehydro-2,6-dideoxyglucose + H2O (R10266, EC 4.2.1.135). Catalysed by UDP-N-acetylglucosamine 4,6-dehydratase: wbpM (AMJAP_0629).
CDP-4-dehydro-6-deoxy-D-glucose => CDP-4-dehydro-3,6-dideoxy-D-glucose. CDP-4-dehydro-3,6-dideoxy-D-glucose + NAD+ + H2O <=> CDP-4-dehydro-6-deoxy-D-glucose + NADH + H+ (R03391, EC 1.17.1.1). Catalysed by CDP-4-dehydro-6-deoxyglucose reductase, E3: AMJAP_0076, AMJAP_3245.
CDP-4-dehydro-6-deoxy-D-glucose => CDP-4-dehydro-3,6-dideoxy-D-glucose. CDP-4-dehydro-3,6-dideoxy-D-glucose + NADP+ + H2O <=> CDP-4-dehydro-6-deoxy-D-glucose + NADPH + H+ (R03392, EC 1.17.1.1). Catalysed by CDP-4-dehydro-6-deoxyglucose reductase, E3: AMJAP_0076, AMJAP_3245.
GDP-4-dehydro-6-deoxy-D-mannose => GDP-L-fucose. GDP-L-fucose + NADP+ <=> GDP-4-dehydro-6-deoxy-D-mannose + NADPH + H+ (R05692, EC 1.1.1.271). Catalysed by GDP-L-fucose synthase: fcl.
UDP-glucose <=> UDP-alpha-D-galactose (R00291, EC 5.1.3.2). Catalysed by UDP-glucose 4-epimerase: AMJAP_0623, AMJAP_0866, AMJAP_2354.
alpha-D-Glucose 6-phosphate <=> D-Fructose 6-phosphate (R13199, EC 5.3.1.9). Catalysed by glucose-6-phosphate isomerase: pgi (AMJAP_0872).
N-Acetyl-D-glucosamine => N-Acetyl-alpha-D-glucosamine 1-phosphate. N-Acetyl-D-glucosamine + ATP <=> N-Acetyl-alpha-D-glucosamine 1-phosphate + ADP (R08968, EC 2.7.1.162, 2.7.1.-). Catalysed by N-acetylmuramate 1-kinase: AMJAP_0650.

Modules complete in this genome:
CMP-KDO biosynthesis, ribulose-5P => CMP-KDO (M00063)
dTDP-L-Rha biosynthesis, Glc-1P => dTDP-L-Rha (M00793)
UDP-GlcNAc biosynthesis, prokaryotes, Fru-6P => UDP-GlcNAc (M00909)
UDP-MurNAc biosynthesis, Fru-6P => UDP-MurNAc (M00995)
GDP-L-Fuc biosynthesis, GDP-Man => GDP-L-Fuc (M01016)
UDP-GlcA/GalA biosynthesis, UDP-Glc => UDP-GlcA => UDP-GalA (M00999)
GDP-L-Col biosynthesis, GDP-Man => GDP-L-Col (M01017)
UDP-MurNAc biosynthesis, anhMurNAc => UDP-MurNAc (M00996)
